AGORA2 Achromobacter xylosoxidans NBRC 15126: Cell wall biosynthesis
Organism: Achromobacter xylosoxidans NBRC 15126
47 reactions and 28 genes.

1. D-alanine-polyphosphoribitol ligase (ALAPGPL)
   45 D-alanine + 45 ATP + Prenol-45n teichoic acid -> 45 AMP + 45 Water + 45 Diphosphate + Prenol-45n teichoic acid-alanine substituted  (cytosol)
   Genes: unknown gene and g.208127.CDS.188 and (g.208127.CDS.1241 or g.208127.CDS.160) and (g.208127.CDS.4105 or g.208127.CDS.440)

2. R07384 (CDPEAS)
   CMP + 2 proton + Plasmenylethanolamine <-> 1-Alkenyl-2-acylglycerol + CDP-ethanolamine(1-)  (cytosol)
   Genes: g.208127.CDS.715

3. Plasmenylethanolamine ethanolamine phosphohydrolase (PLASMETHAPH)
   Water + Plasmenylethanolamine <-> 1-Alkenyl-2-acylglycerol + O-phosphonatoethanaminium(1-)  (cytosol)
   Genes: g.208127.CDS.1204

4. Ethanolamine ammonia-lyase (ETHAAL), EC 4.3.1.7
   Ethanolamine -> Acetaldehyde + Ammonium  (cytosol)
   Genes: g.208127.CDS.1433

5. Ethanolamine phosphorylase (ETHAP), EC 4.99.1.-
   Ethanolamine + hydrogenphosphate -> (2-Aminoethyl)phosphonate + Hydrogen peroxide  (cytosol)
   Genes: g.208127.CDS.4952

6. glucosamine-1-phosphate N-acetyltransferase (G1PACT), EC 2.3.1.157
   Acetyl-CoA + D-Glucosamine 1-phosphate -> N-Acetyl-D-glucosamine 1-phosphate + Coenzyme A + proton  (cytosol)
   Genes: g.208127.CDS.211 and g.208127.CDS.211

7. glutamine synthetase (uaaAgld) (GLNSP1), EC 6.3.1.2
   ATP + Ammonium + Undecaprenyl-diphospho-N-acetylmuramoyl-(N-acetylglucosamine)-L-alanyl-D-glutamyl-L-lysyl-D-alanyl-D-alanine -> ADP + proton + hydrogenphosphate + Undecaprenyl-diphospho-N-acetylmuramoyl-(N-acetylglucosamine)-L-alanyl-D-glutaminyl-L-lysyl-D-alanyl-D-alanine  (cytosol)
   Genes: g.208127.CDS.2021

8. 3-hydroxybutyryl-CoA dehydrogenase (HBCD), EC 1.1.1.157
   3-hydroxyadipyl-CoA + Nicotinamide adenine dinucleotide -> 2 proton + Nicotinamide adenine dinucleotide - reduced + 3-Oxoadipyl-CoA  (cytosol)

9. Hexadecanoyl(palmitoyl)-glycerol-3-phosphate O-acyltransferase (HDG3PACT)
   Glycerol 3-phosphate + fa6coa,Iso-C16:0 CoA Isohexadecanoyl-CoA <-> 1-hexadecanoyl-sn-glycerol 3-phosphate + Coenzyme A  (cytosol)
   Genes: g.208127.CDS.2909 and g.208127.CDS.1067

10. phosphoglucosamine mutase (PGAMT), EC 5.4.2.10
   D-Glucosamine 1-phosphate <-> D-Glucosamine 6-phosphate  (cytosol)
   Genes: g.208127.CDS.4812 or g.208127.CDS.5250 or g.208127.CDS.3291 or g.208127.CDS.4644

11. Stearoyl-glycerol-3-phosphate O-acyltransferase (SGAT)
   Glycerol 3-phosphate + Stearoyl-CoA (n-C18:0CoA) -> 1-octadecanoyl-sn-glycerol 3-phosphate + Coenzyme A  (cytosol)
   Genes: g.208127.CDS.2909 and g.208127.CDS.1067

12. Tetradecanoyl-CoA(myristoyl)-glycerol-3-phosphate O-acyltransferase (TDG3PACT)
   Glycerol 3-phosphate + Tetradecanoyl-CoA (n-C14:0CoA) <-> 1-tetradecanoyl-sn-glycerol 3-phosphate + Coenzyme A  (cytosol)
   Genes: g.208127.CDS.1067 and g.208127.CDS.2909

13. DTDP-4-Dehydrorhamnose 3, 5-Epimerase (TDPDRE), EC 5.1.3.13
   dTDP-4-dehydro-6-deoxy-alpha-D-glucose(2-) -> dTDP-4-dehydro-6-deoxy-L-mannose(2-)  (cytosol)
   Genes: g.208127.CDS.5965

14. Myristoyl-lipoteichoic acid synthesis n=24 unlinked D-alanine substituted (TECA3S140)
   24 D-alanine + 24 ATP + Myristoyllipoteichoic acid (n=24), linked, unsubstituted -> 24 AMP + 24 Water + Myristoyllipoteichoic acid (n=24), linked, D-alanine substituted + 24 Diphosphate  (cytosol)
   Genes: g.208127.CDS.4105 or g.208127.CDS.440

15. Palmitoyl-lipoteichoic acid synthesis n=24 unlinked D-alanine substituted (TECA3S160)
   24 D-alanine + 24 ATP + Palmitoyllipoteichoic acid (n=24), linked, unsubstituted -> 24 AMP + 24 Water + Palmitoyllipoteichoic acid (n=24), linked, D-alanine substituted + 24 Diphosphate  (cytosol)
   Genes: g.208127.CDS.4105 or g.208127.CDS.440

16. Stearoyl-lipoteichoic acid synthesis n=24 unlinked D-alanine substituted (TECA3S180)
   24 D-alanine + 24 ATP + Stearoyllipoteichoic acid (n=24), linked, unsubstituted -> 24 AMP + 24 Water + 24 Diphosphate + Stearoyllipoteichoic acid (n=24), linked, D-alanine substituted  (cytosol)
   Genes: g.208127.CDS.4105 or g.208127.CDS.440

17. Anteisopentadecanoyl-lipoteichoic acid synthesis n=24 unlinked D-alanine substituted (TECA3SAI15)
   Anteisopentadecanoyllipoteichoic acid (n=24), linked, unsubstituted + 24 D-alanine + 24 ATP -> Anteisopentadecanoyllipoteichoic acid (n=24), linked, D-alanine substituted + 24 AMP + 24 Water + 24 Diphosphate  (cytosol)
   Genes: g.208127.CDS.4105 or g.208127.CDS.440

18. Anteisoheptadecanoyl-lipoteichoic acid synthesis n=24 unlinked D-alanine substituted (TECA3SAI17)
   Anteisoheptadecanoyllipoteichoic acid (n=24), linked, unsubstituted + 24 D-alanine + 24 ATP -> Anteisoheptadecanoyllipoteichoic acid (n=24), linked, D-alanine substituted + 24 AMP + 24 Water + 24 Diphosphate  (cytosol)
   Genes: g.208127.CDS.4105 or g.208127.CDS.440

19. Isotetradecanoyl-lipoteichoic acid synthesis n=24 unlinked D-alanine substituted (TECA3SI14)
   24 D-alanine + 24 ATP + Isotetradecanoyllipoteichoic acid (n=24), linked, unsubstituted -> 24 AMP + 24 Water + Isotetradecanoyllipoteichoic acid (n=24), linked, D-alanine substituted + 24 Diphosphate  (cytosol)
   Genes: g.208127.CDS.440 or g.208127.CDS.4105

20. Isopentadecanoyl-lipoteichoic acid synthesis n=24 unlinked D-alanine substituted (TECA3SI15)
   24 D-alanine + 24 ATP + Isopentadecanoyllipoteichoic acid (n=24), linked, unsubstituted -> 24 AMP + 24 Water + Isopentadecanoyllipoteichoic acid (n=24), linked, D-alanine substituted + 24 Diphosphate  (cytosol)
   Genes: g.208127.CDS.440 or g.208127.CDS.4105

21. Isohexadecanoyl-lipoteichoic acid synthesis n=24 unlinked D-alanine substituted (TECA3SI16)
   24 D-alanine + 24 ATP + Isohexadecanoyllipoteichoic acid (n=24), linked, unsubstituted -> 24 AMP + 24 Water + Isohexadecanoyllipoteichoic acid (n=24), linked, D-alanine substituted + 24 Diphosphate  (cytosol)
   Genes: g.208127.CDS.4105 or g.208127.CDS.440

22. Isoheptadecanoyl-lipoteichoic acid synthesis n=24 unlinked D-alanine substituted (TECA3SI17)
   24 D-alanine + 24 ATP + Isoheptadecanoyllipoteichoic acid (n=24), linked, unsubstituted -> 24 AMP + 24 Water + Isoheptadecanoyllipoteichoic acid (n=24), linked, D-alanine substituted + 24 Diphosphate  (cytosol)
   Genes: g.208127.CDS.4105 or g.208127.CDS.440

23. myristoyl-lipoteichoic acid synthesis (n=24), linked, N-acetylglucosamine substituted (TECA5S140), EC 2.7.8.-
   Myristoyllipoteichoic acid (n=24), linked, unsubstituted + 24 UDP-N-acetyl-alpha-D-glucosamine(2-) <-> 24 proton + Myristoyllipoteichoic acid (n=24), linked, N-acetyl-D-glucosamine + 24 UDP  (cytosol)
   Genes: g.208127.CDS.5423

24. palmitoyl-lipoteichoic acid synthesis (n=24), linked, N-acetylglucosamine substituted (TECA5S160), EC 2.7.8.-
   Palmitoyllipoteichoic acid (n=24), linked, unsubstituted + 24 UDP-N-acetyl-alpha-D-glucosamine(2-) <-> 24 proton + Palmitoyllipoteichoic acid (n=24), linked, N-acetyl-D-glucosamine + 24 UDP  (cytosol)
   Genes: g.208127.CDS.5423

25. stearoyl-lipoteichoic acid synthesis (n=24), linked, N-acetylglucosamine substituted (TECA5S180), EC 2.7.8.-
   Stearoyllipoteichoic acid (n=24), linked, unsubstituted + 24 UDP-N-acetyl-alpha-D-glucosamine(2-) <-> 24 proton + Stearoyllipoteichoic acid (n=24), linked, N-acetyl-D-glucosamine + 24 UDP  (cytosol)
   Genes: g.208127.CDS.5423

26. anteisopentadecanoyl-lipoteichoic acid synthesis (n=24), linked, N-acetylglucosamine substituted (TECA5SAI15), EC 2.7.8.-
   Anteisopentadecanoyllipoteichoic acid (n=24), linked, unsubstituted + 24 UDP-N-acetyl-alpha-D-glucosamine(2-) <-> Anteisopentadecanoyllipoteichoic acid (n=24), linked, N-acetyl-D-glucosamine + 24 proton + 24 UDP  (cytosol)
   Genes: g.208127.CDS.5423

27. anteisoheptadecanoyl-lipoteichoic acid synthesis (n=24), linked, N-acetylglucosamine substituted (TECA5SAI17), EC 2.7.8.-
   Anteisoheptadecanoyllipoteichoic acid (n=24), linked, unsubstituted + 24 UDP-N-acetyl-alpha-D-glucosamine(2-) <-> Anteisoheptadecanoyllipoteichoic acid (n=24), linked, N-acetyl-D-glucosamine + 24 proton + 24 UDP  (cytosol)
   Genes: g.208127.CDS.5423

28. isotetradecanoyl-lipoteichoic acid synthesis (n=24), linked, N-acetylglucosamine substituted (TECA5SI14), EC 2.7.8.-
   Isotetradecanoyllipoteichoic acid (n=24), linked, unsubstituted + 24 UDP-N-acetyl-alpha-D-glucosamine(2-) <-> 24 proton + Isotetradecanoyllipoteichoic acid (n=24), linked, N-acetyl-D-glucosamine + 24 UDP  (cytosol)
   Genes: g.208127.CDS.5423

29. isopentadecanoyl-lipoteichoic acid synthesis (n=24), linked, N-acetylglucosamine substituted (TECA5SI15), EC 2.7.8.-
   Isopentadecanoyllipoteichoic acid (n=24), linked, unsubstituted + 24 UDP-N-acetyl-alpha-D-glucosamine(2-) <-> 24 proton + Isopentadecanoyllipoteichoic acid (n=24), linked, N-acetyl-D-glucosamine + 24 UDP  (cytosol)
   Genes: g.208127.CDS.5423

30. isohexadecanoyl-lipoteichoic acid synthesis (n=24), linked, N-acetylglucosamine substituted (TECA5SI16), EC 2.7.8.-
   Isohexadecanoyllipoteichoic acid (n=24), linked, unsubstituted + 24 UDP-N-acetyl-alpha-D-glucosamine(2-) <-> 24 proton + Isohexadecanoyllipoteichoic acid (n=24), linked, N-acetyl-D-glucosamine + 24 UDP  (cytosol)
   Genes: g.208127.CDS.5423

31. isoheptadecanoyl-lipoteichoic acid synthesis (n=24), linked, N-acetylglucosamine substituted (TECA5SI17), EC 2.7.8.-
   Isoheptadecanoyllipoteichoic acid (n=24), linked, unsubstituted + 24 UDP-N-acetyl-alpha-D-glucosamine(2-) <-> 24 proton + Isoheptadecanoyllipoteichoic acid (n=24), linked, N-acetyl-D-glucosamine + 24 UDP  (cytosol)
   Genes: g.208127.CDS.5423

32. UDP-N-acetylenolpyruvoylglucosamine reductase (UAPGR), EC 1.1.1.158
   proton + Nicotinamide adenine dinucleotide phosphate - reduced + UDP-N-acetyl-3-O-(1-carboxyvinyl)-D-glucosamine -> Nicotinamide adenine dinucleotide phosphate + UDP-N-acetylmuramate  (cytosol)
   Genes: g.208127.CDS.1338

33. UDP-N-acetylmuramoyl-L-alanine synthetase (UAMAS), EC 6.3.2.8
   L-alanine + ATP + UDP-N-acetylmuramate -> ADP + proton + hydrogenphosphate + UDP-N-acetylmuramoyl-L-alanine  (cytosol)
   Genes: g.208127.CDS.751

34. UDP-N-acetylmuramoyl-L-alanyl-D-glutamate synthetase (UAMAGS), EC 6.3.2.9
   ATP + D-Glutamate + UDP-N-acetylmuramoyl-L-alanine -> ADP + proton + hydrogenphosphate + UDP-N-acetylmuramoyl-L-alanyl-D-glutamate  (cytosol)
   Genes: g.208127.CDS.527

35. UDP-N-acetylmuramoyl-L-alanyl-D-glutamyl-meso-2,6-diaminopimelate synthetase (UAAGDS), EC 6.3.2.13
   meso-2,6-Diaminoheptanedioate + ATP + UDP-N-acetylmuramoyl-L-alanyl-D-glutamate -> ADP + proton + hydrogenphosphate + UDP-N-acetylmuramoyl-L-alanyl-D-gamma-glutamyl-meso-2,6-diaminopimelate  (cytosol)
   Genes: g.208127.CDS.165

36. UDP-N-acetylmuramoyl-L-alanyl-D-glutamyl-meso-2,6-diaminopimeloyl-D-alanyl-D-alanine synthetase (UGMDDS), EC 6.3.2.15
   D-Alanyl-D-alanine + ATP + UDP-N-acetylmuramoyl-L-alanyl-D-gamma-glutamyl-meso-2,6-diaminopimelate -> ADP + proton + hydrogenphosphate + UDP-N-acetylmuramoyl-L-alanyl-D-glutamyl-meso-2,6-diaminopimeloyl-D-alanyl-D-alanine  (cytosol)
   Genes: g.208127.CDS.165

37. phospho-N-acetylmuramoyl-pentapeptide-transferase (meso-2,6-diaminopimelate) (PAPPT3), EC 2.7.8.13
   Undecaprenyl phosphate + UDP-N-acetylmuramoyl-L-alanyl-D-glutamyl-meso-2,6-diaminopimeloyl-D-alanyl-D-alanine -> Undecaprenyl-diphospho-N-acetylmuramoyl-L-alanyl-D-glutamyl-meso-2,6-diaminopimeloyl-D-alanyl-D-alanine + UMP  (cytosol)
   Genes: g.208127.CDS.715

38. UDP-N-acetylglucosamine-N-acetylmuramyl-(pentapeptide)pyrophosphoryl-undecaprenol N-acetylglucosamine transferase (UAGPT3), EC 2.4.1.227
   UDP-N-acetyl-alpha-D-glucosamine(2-) + Undecaprenyl-diphospho-N-acetylmuramoyl-L-alanyl-D-glutamyl-meso-2,6-diaminopimeloyl-D-alanyl-D-alanine -> proton + Undecaprenyl-diphospho-N-acetylmuramoyl-(N-acetylglucosamine)-L-ala-D-glu-meso-2,6-diaminopimeloyl-D-ala-D-ala + UDP  (cytosol)
   Genes: g.208127.CDS.764

39. glutamine synthetase (uaagmda) (GLNSP3), EC 6.3.1.2
   ATP + Ammonium + Undecaprenyl-diphospho-N-acetylmuramoyl-(N-acetylglucosamine)-L-ala-D-glu-meso-2,6-diaminopimeloyl-D-ala-D-ala -> ADP + proton + hydrogenphosphate + Undecaprenyl-diphospho-N-acetylmuramoyl-(N-acetylglucosamine)-L-alanyl-D-glutaminyl-meso-2,6-diaminopimeloyl-D-alanyl-D-alanine  (cytosol)
   Genes: g.208127.CDS.2021

40. Peptidoglycan subunit synthesis (PEPGLY)
   Peptidoglycan polymer (n-1 subunits) + proton + Undecaprenyl-diphospho-N-acetylmuramoyl-(N-acetylglucosamine)-L-ala-D-glu-meso-2,6-diaminopimeloyl-D-ala-D-ala -> Peptidoglycan polymer (n subunits) + Carbon dioxide + Undecaprenyl diphosphate  (cytosol)
   Genes: g.208127.CDS.2043 or g.208127.CDS.6085

41. undecaprenyl-diphosphatase (UDCPDP), EC 3.6.1.27
   Water + Undecaprenyl diphosphate -> proton + hydrogenphosphate + Undecaprenyl phosphate  (cytosol)
   Genes: g.208127.CDS.4546

42. UDP-N-acetylglucosamine:undecaprenylphosphate N-acetylglucosamine -1-phosphate transferase (ACGAMT), EC 2.7.8.33
   UDP-N-acetyl-alpha-D-glucosamine(2-) + Undecaprenyl phosphate -> UMP + Undecaprenyl diphospho N-acetyl-glucosamine  (cytosol)
   Genes: g.208127.CDS.5423

43. phospho-N-acetylmuramoyl-pentapeptide-transferase (gamma-glutamate) (PAPPT2), EC 2.7.8.13
   UDP-N-acetylmuramoyl-L-alanyl-gamma-D-glutamyl-L-lysyl-D-alanyl-D-alanine + Undecaprenyl phosphate -> Undecaprenyl-diphospho-N-acetylmuramoyl-L-alanyl-gamma-D-glutamyl-L-lysyl-D-alanyl-D-alanine + UMP  (cytosol)
   Genes: g.208127.CDS.715

44. UDP-N-acetylglucosamine-N-acetylmuramyl-(pentapeptide)pyrophosphoryl-undecaprenol N-acetylglucosamine transferase (UAGPT2), EC 2.4.1.227
   Undecaprenyl-diphospho-N-acetylmuramoyl-L-alanyl-gamma-D-glutamyl-L-lysyl-D-alanyl-D-alanine + UDP-N-acetyl-alpha-D-glucosamine(2-) -> proton + Undecaprenyl-diphospho-N-acetylmuramoyl-(N-acetylglucosamine)-L-alanyl-gamma-D-glutamyl-L-lysyl-D-alanyl-D-alanine + UDP  (cytosol)
   Genes: g.208127.CDS.764

45. glutamine synthetase (uaaGgla) (GLNSP2), EC 6.3.1.2
   ATP + Ammonium + Undecaprenyl-diphospho-N-acetylmuramoyl-(N-acetylglucosamine)-L-alanyl-gamma-D-glutamyl-L-lysyl-D-alanyl-D-alanine -> ADP + proton + hydrogenphosphate + Undecaprenyl-diphospho-N-acetylmuramoyl-(N-acetylglucosamine)-L-alanyl-D-isoglutaminyl-L-lysyl-D-alanyl-D-alanine  (cytosol)
   Genes: g.208127.CDS.2021

46. Undecaprenyl diphosphate synthase (UDCPDPS), EC 2.5.1.31
   Farnesyl diphosphate + 8 Isopentenyl diphosphate -> 8 Diphosphate + Undecaprenyl diphosphate  (cytosol)

47. URFGTT, EC 2.1.1.-
   2-Octaprenyl-6-methoxy-1,4-benzoquinone + S-Adenosyl-L-methionine -> 2-Octaprenyl-3-methyl-6-methoxy-1,4-benzoquinone + S-Adenosyl-L-homocysteine + proton  (cytosol)
   Genes: g.208127.CDS.597

Genes: g.208127.CDS.5423, g.208127.CDS.188, g.208127.CDS.1241, g.208127.CDS.160, g.208127.CDS.4105, g.208127.CDS.440, g.208127.CDS.715, g.208127.CDS.1433, g.208127.CDS.4952, g.208127.CDS.211, g.208127.CDS.2021, g.208127.CDS.2909, g.208127.CDS.1067, g.208127.CDS.2043, g.208127.CDS.6085, g.208127.CDS.4812, g.208127.CDS.5250, g.208127.CDS.3291, g.208127.CDS.4644, g.208127.CDS.1204, g.208127.CDS.5965, g.208127.CDS.165, g.208127.CDS.764, g.208127.CDS.527, g.208127.CDS.751, g.208127.CDS.1338, g.208127.CDS.4546, g.208127.CDS.597